One subsystem of 104628.50 (emmamglass/ProbioticsAndWomensHealth), a genome-scale metabolic model of Helicobacter suis: 11 reactions and 8 genes.
The model file names no subsystems; reactions are grouped by the subsystem or pathway that their identifiers have in BiGG, VMH, KEGG or MetaCyc, so a group may be only a fragment of its pathway.
Gene identifiers with a prefix, such as crx:CRECT_1183, appear to be sequence matches in KEGG and can belong to other species.

- 2-Hydroxy-6-oxonona-2,4-diene-1,9-dioate + H2O -> Succinate + H+ + Oxopent-4-enoate in the cytosol. 2-Hydroxy-6-Oxonona-2,4-Diene-1,9-Dioate Succinylhydrolase (EC 3.7.1.-, 3.7.1.14), encoded by crx:CRECT_1183.
- Oxopent-4-enoate + H2O <-> 4-Hydroxy-2-oxovalerate in the cytosol. 2-oxopent-4-enoate hydratase (EC 4.2.1.80), encoded by ebw:BWG_0239.
- Pyruvate + Acetaldehyde <-> 4-Hydroxy-2-oxovalerate in the cytosol. 4-Hydroxy-2-Oxopentanoate Pyruvate-Lyase (Acetaldehyde-Forming) (EC 4.1.3.39), no gene assigned.
- 2-Phenylacetamide + H2O + H+ <-> PACT + NH3 in the cytosol. 2-phenylacetamide amidohydrolase (EC 3.5.1.4), encoded by hbi:HBZC1_15800 or lagg:B0E33_10030.
- ATP + CoA + PACT -> Phenylacetyl-CoA + PPi + AMP + 2 H+ in the cytosol. Phenylacetate-Coa Ligase (EC 6.2.1.30), encoded by dwd:DSCW_47150.
- H2O + Phenylacetyl-CoA -> 2-phenylacetate + CoA + H+ in the cytosol. R09840 (EC 3.1.2.-), encoded by koc:AB185_21660.
- Phenylpyruvate + L-Glutamate <-> L-Phenylalanine + 2-Oxoglutarate in the cytosol. Phenylalanine Transaminase (EC 2.6.1.1, 2.6.1.5, 2.6.1.57), encoded by mdv:C5Q96_00430 or hbi:HBZC1_01580.
- (E)-Cinnamate + NADH + O2 + H+ -> cis-3-(3-Carboxyethenyl)-3,5-cyclohexadiene-1,2-diol + NAD in the cytosol. trans-Cinnamate,NADH:oxygen oxidoreductase (2,3-hydroxylating) (EC 1.14.12.19), no gene assigned.
- cis-3-(3-Carboxyethenyl)-3,5-cyclohexadiene-1,2-diol + NAD -> 2,3-dihydroxicinnamic acid + NADH + H+ in the cytosol. (2E)-3-(Cis-5,6-Dihydroxycyclohexa-1,3-Dien-1-Yl)Prop-2-Enoate:Nad+ Oxidoreductase (EC 1.3.1.87), no gene assigned.
- O2 + 2,3-dihydroxicinnamic acid -> 2-Hydroxy-6-ketononatrienedioate + H+ in the cytosol. 2,3-dihydroxycinnamate 1,2-dioxygenase (EC 1.13.11.16), no gene assigned.
- 2-Hydroxy-6-ketononatrienedioate + H2O -> Oxopent-4-enoate + H+ + Fumarate in the cytosol. 2-hydroxy-6-ketononotrienedioate hydrolase (EC 3.7.1.-, 3.7.1.14), encoded by crx:CRECT_1183.

Subsystem: Phenylalanine metabolism